# Cardiolipin Biosynthesis CL(i-13:0/14:0/a-21:0/22:0) (SMP0677355)

Organism: Rattus norvegicus
Category: Metabolite Pathway / Metabolic
Propagated by homology from SMP0231487

## Description
Cardiolipin (CL) is an important component of the inner mitochondrial membrane where it constitutes about 20% of the total lipid composition. It is essential for the optimal function of numerous enzymes that are involved in mitochondrial energy metabolism (Wikipedia). Cardiolipin biosynthesis occurs mainly in the mitochondria, but there also exists an alternative synthesis route for CDP-diacylglycerol that takes place in the endoplasmic reticulum. This second route may supplement this pathway. All membrane-localized enzymes are coloured dark green in the image. First, dihydroxyacetone phosphate (or glycerone phosphate) from glycolysis is used by the cytosolic enzyme glycerol-3-phosphate dehydrogenase [NAD(+)] to synthesize sn-glycerol 3-phosphate. Second, the mitochondrial outer membrane enzyme glycerol-3-phosphate acyltransferase esterifies an acyl-group to the sn-1 position of sn-glycerol 3-phosphate to form 1-acyl-sn-glycerol 3-phosphate (lysophosphatidic acid or LPA). Third, the enzyme 1-acyl-sn-glycerol-3-phosphate acyltransferase converts LPA into phosphatidic acid (PA or 1,2-diacyl-sn-glycerol 3-phosphate) by esterifying an acyl-group to the sn-2 position of the glycerol backbone. PA is then transferred to the inner mitochondrial membrane to continue cardiolipin synthesis. Fourth, magnesium-dependent phosphatidate cytidylyltransferase catalyzes the conversion of PA into CDP-diacylglycerol. Fifth, CDP-diacylglycerol--glycerol-3-phosphate 3-phosphatidyltransferase synthesizes phosphatidylglycerophosphate (PGP). Sixth, phosphatidylglycerophosphatase and protein-tyrosine phosphatase dephosphorylates PGP to form phosphatidylglycerol (PG). Last, cardiolipin synthase catalyzes the synthesis of cardiolipin by transferring a phosphatidyl group from a second CDP-diacylglycerol to PG. It requires a divalent metal cation cofactor.

## References
PMID 15057822, PMID 22673903, PMID 15489334, PMID 15632090